Protein degradation in Homo sapiens
Subsystem of blankName (saracardoso/Metabolic_Models), a genome-scale metabolic model of Homo sapiens. It holds 35 reactions and 21 genes.

1. MAR05258
   albumin + 608 ATP + 1216 H2O → 608 ADP + 63 alanine + 27 arginine + 17 asparagine + 36 aspartate + 35 cysteine + 62 glutamate + 20 glutamine + 13 glycine + 619 H+ + 16 histidine + 9 isoleucine + 64 leucine + 60 lysine + 7 methionine + 35 phenylalanine + 608 Pi + 24 proline + 28 serine + 29 threonine + 2 tryptophan + 19 tyrosine + 43 valine  (cytosol)
   Genes: ALB Closed in the default model.

2. MAR05259
   albumin [lysosome] + 608 ATP [lysosome] + 1216 H2O [lysosome] → 608 ADP [lysosome] + 63 alanine [lysosome] + 27 arginine [lysosome] + 17 asparagine [lysosome] + 36 aspartate [lysosome] + 35 cysteine [lysosome] + 62 glutamate [lysosome] + 20 glutamine [lysosome] + 13 glycine [lysosome] + 619 H+ [cytosol] + 16 histidine [lysosome] + 9 isoleucine [lysosome] + 64 leucine [lysosome] + 60 lysine [lysosome] + 7 methionine [lysosome] + 35 phenylalanine [lysosome] + 608 Pi [lysosome] + 24 proline [lysosome] + 28 serine [lysosome] + 29 threonine [lysosome] + 2 tryptophan [lysosome] + 19 tyrosine [lysosome] + 43 valine [lysosome]
   Genes: CTSA or CTSG or LGMN or CTSZ or CTSH or CTSC or CTSD or NAPSA or CTSL or CTSV or CTSK or CTSS or CTSB or TPP1 or CTSW or CTSF or CTSE or CTSO Closed in the default model.

3. MAR05260
   antichymotrypsin + 422 ATP + 844 H2O → 422 ADP + 34 alanine + 16 arginine + 19 asparagine + 25 aspartate + 3 cysteine + 29 glutamate + 17 glutamine + 16 glycine + 434 H+ + 9 histidine + 20 isoleucine + 59 leucine + 26 lysine + 14 methionine + 25 phenylalanine + 422 Pi + 16 proline + 30 serine + 29 threonine + 3 tryptophan + 9 tyrosine + 24 valine  (cytosol) Closed in the default model.

4. MAR05261
   antichymotrypsin + 422 ATP + 844 H2O → 422 ADP + 34 alanine + 16 arginine + 19 asparagine + 25 aspartate + 3 cysteine + 29 glutamate + 17 glutamine + 16 glycine + 434 H+ + 9 histidine + 20 isoleucine + 59 leucine + 26 lysine + 14 methionine + 25 phenylalanine + 422 Pi + 16 proline + 30 serine + 29 threonine + 3 tryptophan + 9 tyrosine + 24 valine  (lysosome)
   Genes: CTSA or CTSG or LGMN or CTSZ or CTSH or CTSC or CTSD or NAPSA or CTSL or CTSV or CTSK or CTSS or CTSB or TPP1 or CTSW or CTSF or CTSE or CTSO Closed in the default model.

5. MAR05262
   antitrypsin + 417 ATP + 834 H2O → 417 ADP + 26 alanine + 7 arginine + 19 asparagine + 24 aspartate + 3 cysteine + 32 glutamate + 18 glutamine + 24 glycine + 432 H+ + 13 histidine + 20 isoleucine + 51 leucine + 34 lysine + 10 methionine + 27 phenylalanine + 417 Pi + 19 proline + 25 serine + 30 threonine + 3 tryptophan + 6 tyrosine + 27 valine  (cytosol) Closed in the default model.

6. MAR05263
   antitrypsin + 417 ATP + 834 H2O → 417 ADP + 26 alanine + 7 arginine + 19 asparagine + 24 aspartate + 3 cysteine + 32 glutamate + 18 glutamine + 24 glycine + 432 H+ + 13 histidine + 20 isoleucine + 51 leucine + 34 lysine + 10 methionine + 27 phenylalanine + 417 Pi + 19 proline + 25 serine + 30 threonine + 3 tryptophan + 6 tyrosine + 27 valine  (lysosome)
   Genes: CTSA or CTSG or LGMN or CTSZ or CTSH or CTSC or CTSD or NAPSA or CTSL or CTSV or CTSK or CTSS or CTSB or TPP1 or CTSW or CTSF or CTSE or CTSO Closed in the default model.

7. MAR05264
   apoB100 + 4560 ATP + 9120 H2O → 4560 ADP + 275 alanine + 150 arginine + 247 asparagine + 233 aspartate + 25 cysteine + 298 glutamate + 230 glutamine + 207 glycine + 4584 H+ + 115 histidine + 285 isoleucine + 533 leucine + 357 lysine + 79 methionine + 224 phenylalanine + 4560 Pi + 171 proline + 392 serine + 300 threonine + 37 tryptophan + 151 tyrosine + 252 valine  (cytosol) Closed in the default model.

8. MAR05265
   apoB100 + 4560 ATP + 9120 H2O → 4560 ADP + 275 alanine + 150 arginine + 247 asparagine + 233 aspartate + 25 cysteine + 298 glutamate + 230 glutamine + 207 glycine + 4584 H+ + 115 histidine + 285 isoleucine + 533 leucine + 357 lysine + 79 methionine + 224 phenylalanine + 4560 Pi + 171 proline + 392 serine + 300 threonine + 37 tryptophan + 151 tyrosine + 252 valine  (lysosome)
   Genes: CTSA or CTSG or LGMN or CTSZ or CTSH or CTSC or CTSD or NAPSA or CTSL or CTSV or CTSK or CTSS or CTSB or TPP1 or CTSW or CTSF or CTSE or CTSO

9. MAR05266
   apo-[ACP] + 123 ATP + 246 H2O → 123 ADP + 11 alanine + 9 arginine + asparagine + 8 aspartate + 2 cysteine + 5 glutamate + 7 glutamine + 6 glycine + 123 H+ + histidine + 4 isoleucine + 20 leucine + 4 lysine + 5 methionine + 3 phenylalanine + 123 Pi + 9 proline + 8 serine + 6 threonine + 4 tyrosine + 11 valine  (cytosol) Closed in the default model.

10. MAR05267
   86 ATP + 172 H2O + mitoApo-[ACP] → 86 ADP + 3 alanine + arginine + asparagine + 13 aspartate + cysteine + 9 glutamate + 3 glutamine + 3 glycine + 100 H+ + histidine + 8 isoleucine + 10 leucine + 7 lysine + 5 methionine + 3 phenylalanine + 86 Pi + 5 proline + 3 serine + threonine + 4 tyrosine + 6 valine  (mitochondria) Closed in the default model.

11. MAR05268
   apoC1 + 82 ATP + 164 H2O → 82 ADP + 5 alanine + 4 arginine + asparagine + 4 aspartate + 8 glutamate + 3 glutamine + 3 glycine + 81 H+ + 4 isoleucine + 12 leucine + 9 lysine + 2 methionine + 4 phenylalanine + 82 Pi + 4 proline + 9 serine + 3 threonine + tryptophan + 7 valine  (cytosol) Closed in the default model.

12. MAR05269
   apoC2 + 100 ATP + 200 H2O → 100 ADP + 7 alanine + 2 arginine + asparagine + 4 aspartate + 8 glutamate + 8 glutamine + 5 glycine + 104 H+ + isoleucine + 15 leucine + 6 lysine + 3 methionine + 4 phenylalanine + 100 Pi + 5 proline + 9 serine + 10 threonine + tryptophan + 5 tyrosine + 7 valine  (cytosol) Closed in the default model.

13. MAR05270
   apoC3 + 98 ATP + 196 H2O → 98 ADP + 15 alanine + 4 arginine + 7 aspartate + 5 glutamate + 6 glutamine + 3 glycine + 100 H+ + histidine + 11 leucine + 6 lysine + 3 methionine + 4 phenylalanine + 98 Pi + 3 proline + 12 serine + 5 threonine + 3 tryptophan + 2 tyrosine + 9 valine  (cytosol) Closed in the default model.

14. MAR05271
   2673 ATP + fibrinogen + 5346 H2O → 2673 ADP + 134 alanine + 134 arginine + 138 asparagine + 176 aspartate + 48 cysteine + 186 glutamate + 110 glutamine + 262 glycine + 2747 H+ + 62 histidine + 104 isoleucine + 166 leucine + 154 lysine + 48 methionine + 98 phenylalanine + 2673 Pi + 114 proline + 278 serine + 182 threonine + 60 tryptophan + 98 tyrosine + 122 valine  (cytosol) Closed in the default model.

15. MAR05272
   2673 ATP + fibrinogen + 5346 H2O → 2673 ADP + 134 alanine + 134 arginine + 138 asparagine + 176 aspartate + 48 cysteine + 186 glutamate + 110 glutamine + 262 glycine + 2747 H+ + 62 histidine + 104 isoleucine + 166 leucine + 154 lysine + 48 methionine + 98 phenylalanine + 2673 Pi + 114 proline + 278 serine + 182 threonine + 60 tryptophan + 98 tyrosine + 122 valine  (lysosome)
   Genes: CTSA or CTSG or LGMN or CTSZ or CTSH or CTSC or CTSD or NAPSA or CTSL or CTSV or CTSK or CTSS or CTSB or TPP1 or CTSW or CTSF or CTSE or CTSO Closed in the default model.

16. MAR05273
   405 ATP + 810 H2O + haptoglobin → 405 ADP + 30 alanine + 9 arginine + 21 asparagine + 25 aspartate + 12 cysteine + 25 glutamate + 17 glutamine + 31 glycine + 411 H+ + 13 histidine + 18 isoleucine + 31 leucine + 35 lysine + 5 methionine + 8 phenylalanine + 405 Pi + 21 proline + 18 serine + 22 threonine + 8 tryptophan + 21 tyrosine + 36 valine  (cytosol) Closed in the default model.

17. MAR05274
   405 ATP + 810 H2O + haptoglobin → 405 ADP + 30 alanine + 9 arginine + 21 asparagine + 25 aspartate + 12 cysteine + 25 glutamate + 17 glutamine + 31 glycine + 411 H+ + 13 histidine + 18 isoleucine + 31 leucine + 35 lysine + 5 methionine + 8 phenylalanine + 405 Pi + 21 proline + 18 serine + 22 threonine + 8 tryptophan + 21 tyrosine + 36 valine  (lysosome)
   Genes: CTSA or CTSG or LGMN or CTSZ or CTSH or CTSC or CTSD or NAPSA or CTSL or CTSV or CTSK or CTSS or CTSB or TPP1 or CTSW or CTSF or CTSE or CTSO Closed in the default model.

18. MAR05275
   809 ATP + 1618 H2O + plasminogen → 809 ADP + 37 alanine + 42 arginine + 40 asparagine + 36 aspartate + 48 cysteine + 56 glutamate + 31 glutamine + 62 glycine + 810 H+ + 24 histidine + 22 isoleucine + 48 leucine + 49 lysine + 11 methionine + 21 phenylalanine + 809 Pi + 69 proline + 56 serine + 61 threonine + 19 tryptophan + 30 tyrosine + 48 valine  (cytosol) Closed in the default model.

19. MAR05276
   809 ATP + 1618 H2O + plasminogen → 809 ADP + 37 alanine + 42 arginine + 40 asparagine + 36 aspartate + 48 cysteine + 56 glutamate + 31 glutamine + 62 glycine + 810 H+ + 24 histidine + 22 isoleucine + 48 leucine + 49 lysine + 11 methionine + 21 phenylalanine + 809 Pi + 69 proline + 56 serine + 61 threonine + 19 tryptophan + 30 tyrosine + 48 valine  (lysosome)
   Genes: CTSA or CTSG or LGMN or CTSZ or CTSH or CTSC or CTSD or NAPSA or CTSL or CTSV or CTSK or CTSS or CTSB or TPP1 or CTSW or CTSF or CTSE or CTSO Closed in the default model.

20. MAR05277
   621 ATP + 1242 H2O + prothrombin → 621 ADP + 42 alanine + 44 arginine + 25 asparagine + 35 aspartate + 26 cysteine + 51 glutamate + 26 glutamine + 49 glycine + 634 H+ + 13 histidine + 22 isoleucine + 51 leucine + 29 lysine + 9 methionine + 21 phenylalanine + 621 Pi + 33 proline + 38 serine + 36 threonine + 14 tryptophan + 21 tyrosine + 37 valine  (cytosol) Closed in the default model.

21. MAR05278
   621 ATP + 1242 H2O + prothrombin → 621 ADP + 42 alanine + 44 arginine + 25 asparagine + 35 aspartate + 26 cysteine + 51 glutamate + 26 glutamine + 49 glycine + 634 H+ + 13 histidine + 22 isoleucine + 51 leucine + 29 lysine + 9 methionine + 21 phenylalanine + 621 Pi + 33 proline + 38 serine + 36 threonine + 14 tryptophan + 21 tyrosine + 37 valine  (lysosome)
   Genes: CTSA or CTSG or LGMN or CTSZ or CTSH or CTSC or CTSD or NAPSA or CTSL or CTSV or CTSK or CTSS or CTSB or TPP1 or CTSW or CTSF or CTSE or CTSO Closed in the default model.

22. MAR05279
   MAM00186c + 697 ATP + 1394 H2O → 697 ADP + 61 alanine + 27 arginine + 34 asparagine + 45 aspartate + 40 cysteine + 42 glutamate + 17 glutamine + 52 glycine + 699 H+ + 19 histidine + 15 isoleucine + 65 leucine + 58 lysine + 10 methionine + 28 phenylalanine + 697 Pi + 32 proline + 41 serine + 30 threonine + 8 tryptophan + 26 tyrosine + 48 valine  (cytosol) Closed in the default model.

23. MAR05280
   MAM00186l + 697 ATP + 1394 H2O → 697 ADP + 61 alanine + 27 arginine + 34 asparagine + 45 aspartate + 40 cysteine + 42 glutamate + 17 glutamine + 52 glycine + 699 H+ + 19 histidine + 15 isoleucine + 65 leucine + 58 lysine + 10 methionine + 28 phenylalanine + 697 Pi + 32 proline + 41 serine + 30 threonine + 8 tryptophan + 26 tyrosine + 48 valine  (lysosome)
   Genes: CTSA or CTSG or LGMN or CTSZ or CTSH or CTSC or CTSD or NAPSA or CTSL or CTSV or CTSK or CTSS or CTSB or TPP1 or CTSW or CTSF or CTSE or CTSO Closed in the default model.

24. MAR05281
   apoE + 316 ATP + 632 H2O → 316 ADP + 39 alanine + 34 arginine + asparagine + 11 aspartate + 2 cysteine + 40 glutamate + 32 glutamine + 18 glycine + 320 H+ + 2 histidine + 2 isoleucine + 41 leucine + 13 lysine + 8 methionine + 4 phenylalanine + 316 Pi + 8 proline + 14 serine + 12 threonine + 8 tryptophan + 4 tyrosine + 24 valine  (cytosol) Closed in the default model.

25. MAR05282
   apoE + 316 ATP + 632 H2O → 316 ADP + 39 alanine + 34 arginine + asparagine + 11 aspartate + 2 cysteine + 40 glutamate + 32 glutamine + 18 glycine + 320 H+ + 2 histidine + 2 isoleucine + 41 leucine + 13 lysine + 8 methionine + 4 phenylalanine + 316 Pi + 8 proline + 14 serine + 12 threonine + 8 tryptophan + 4 tyrosine + 24 valine  (lysosome)
   Genes: CTSA or CTSG or LGMN or CTSZ or CTSH or CTSC or CTSD or NAPSA or CTSL or CTSV or CTSK or CTSS or CTSB or TPP1 or CTSW or CTSF or CTSE or CTSO Closed in the default model.

26. MAR05283
   apoA1 + 266 ATP + 532 H2O → 266 ADP + 23 alanine + 17 arginine + 5 asparagine + 16 aspartate + 30 glutamate + 19 glutamine + 11 glycine + 273 H+ + 6 histidine + 41 leucine + 22 lysine + 4 methionine + 8 phenylalanine + 266 Pi + 10 proline + 16 serine + 12 threonine + 5 tryptophan + 7 tyrosine + 15 valine  (cytosol) Closed in the default model.

27. MAR05284
   apoA1 + 266 ATP + 532 H2O → 266 ADP + 23 alanine + 17 arginine + 5 asparagine + 16 aspartate + 30 glutamate + 19 glutamine + 11 glycine + 273 H+ + 6 histidine + 41 leucine + 22 lysine + 4 methionine + 8 phenylalanine + 266 Pi + 10 proline + 16 serine + 12 threonine + 5 tryptophan + 7 tyrosine + 15 valine  (lysosome)
   Genes: CTSA or CTSG or LGMN or CTSZ or CTSH or CTSC or CTSD or NAPSA or CTSL or CTSV or CTSK or CTSS or CTSB or TPP1 or CTSW or CTSF or CTSE or CTSO Closed in the default model.

28. MAR05285
   284 ATP + 568 H2O + STAR → 284 ADP + 21 alanine + 20 arginine + 11 asparagine + 10 aspartate + 5 cysteine + 22 glutamate + 17 glutamine + 21 glycine + 277 H+ + 6 histidine + 10 isoleucine + 31 leucine + 19 lysine + 12 methionine + 6 phenylalanine + 284 Pi + 12 proline + 20 serine + 12 threonine + 5 tryptophan + 4 tyrosine + 21 valine  (lysosome)
   Genes: CTSA or CTSG or LGMN or CTSZ or CTSH or CTSC or CTSD or NAPSA or CTSL or CTSV or CTSK or CTSS or CTSB or TPP1 or CTSW or CTSF or CTSE or CTSO Closed in the default model.

29. MAR05286
   192 ATP + GM2A + 384 H2O → 192 ADP + 10 alanine + 4 arginine + 3 asparagine + 9 aspartate + 8 cysteine + 11 glutamate + 4 glutamine + 13 glycine + 197 H+ + 3 histidine + 12 isoleucine + 28 leucine + 11 lysine + 4 methionine + 5 phenylalanine + 192 Pi + 19 proline + 20 serine + 10 threonine + 3 tryptophan + 4 tyrosine + 12 valine  (lysosome)
   Genes: CTSA or CTSG or LGMN or CTSZ or CTSH or CTSC or CTSD or NAPSA or CTSL or CTSV or CTSK or CTSS or CTSB or TPP1 or CTSW or CTSF or CTSE or CTSO Closed in the default model.

30. MAR05287
   apocytochrome-C + 324 ATP + 648 H2O → 324 ADP + 38 alanine + 23 arginine + 5 asparagine + 14 aspartate + 6 cysteine + 15 glutamate + 7 glutamine + 28 glycine + 316 H+ + 10 histidine + 6 isoleucine + 37 leucine + 14 lysine + 14 methionine + 10 phenylalanine + 324 Pi + 26 proline + 25 serine + 10 threonine + 3 tryptophan + 14 tyrosine + 20 valine  (lysosome)
   Genes: CTSA or CTSG or LGMN or CTSZ or CTSH or CTSC or CTSD or NAPSA or CTSL or CTSV or CTSK or CTSS or CTSB or TPP1 or CTSW or CTSF or CTSE or CTSO Closed in the default model.

31. MAR05288, EC 4.2.1.134
   349 ATP + glycogenin + 698 H2O → 349 ADP + 22 alanine + 12 arginine + 12 asparagine + 26 aspartate + 6 cysteine + 15 glutamate + 14 glutamine + 18 glycine + 360 H+ + 9 histidine + 12 isoleucine + 39 leucine + 18 lysine + 8 methionine + 20 phenylalanine + 349 Pi + 15 proline + 31 serine + 25 threonine + 7 tryptophan + 13 tyrosine + 28 valine  (cytosol)
   Genes: HACD1 or HACD2
   Evidence: PMID 10395894, 10721716, 15489334, 8602861, 8661012 Closed in the default model.

32. MAR05290
   apoB48 + 4562 ATP + 9124 H2O → 4562 ADP + 276 alanine + 150 arginine + 245 asparagine + 234 aspartate + 24 cysteine + 297 glutamate + 231 glutamine + 207 glycine + 4587 H+ + 114 histidine + 287 isoleucine + 536 leucine + 356 lysine + 79 methionine + 224 phenylalanine + 4562 Pi + 171 proline + 393 serine + 299 threonine + 37 tryptophan + 153 tyrosine + 250 valine  (lysosome)
   Genes: CTSA or CTSG or LGMN or CTSZ or CTSH or CTSC or CTSD or NAPSA or CTSL or CTSV or CTSK or CTSS or CTSB or TPP1 or CTSW or CTSF or CTSE or CTSO Closed in the default model.

33. MAR05291
   474 ATP + 948 H2O + LPL → 474 ADP + 34 alanine + 22 arginine + 20 asparagine + 22 aspartate + 10 cysteine + 31 glutamate + 13 glutamine + 32 glycine + 470 H+ + 16 histidine + 25 isoleucine + 38 leucine + 35 lysine + 7 methionine + 21 phenylalanine + 474 Pi + 20 proline + 43 serine + 25 threonine + 9 tryptophan + 17 tyrosine + 35 valine  (lysosome) Closed in the default model.

34. MAR09817
   104 ATP + 208 H2O + thioredoxin → 104 ADP + 8 alanine + 3 asparagine + 7 aspartate + 5 cysteine + 10 glutamate + 5 glutamine + 5 glycine + 109 H+ + histidine + 4 isoleucine + 6 leucine + 12 lysine + 3 methionine + 9 phenylalanine + 104 Pi + 3 proline + 7 serine + 4 threonine + tryptophan + tyrosine + 11 valine  (cytosol) Closed in the default model.

35. MAR09818
   165 ATP + 330 H2O + mitothioredoxin → 165 ADP + 11 alanine + 9 arginine + 4 asparagine + 12 aspartate + 3 cysteine + 6 glutamate + 10 glutamine + 10 glycine + 163 H+ + 3 histidine + 9 isoleucine + 15 leucine + 11 lysine + 4 methionine + 6 phenylalanine + 165 Pi + 12 proline + 8 serine + 12 threonine + 2 tryptophan + 2 tyrosine + 17 valine  (cytosol) Closed in the default model.